One subsystem of EMBL GEMs Prevotella buccae ATCC 33574, a genome-scale metabolic model of Prevotella buccae ATCC 33574: 15 reactions and 11 genes.
The model file names no subsystems; reactions are grouped by the subsystem or pathway that their identifiers have in BiGG, VMH, KEGG or MetaCyc, so a group may be only a fragment of its pathway.

- H+ + 2 Pyruvate => (S)-2-Acetolactate + CO2 in the cytosol. Acetolactate synthase (EC 2.2.1.6), encoded by ilvB [WP_004340570_1] or (ilvB [WP_004340570_1] and ilvN [WP_004345796_1]).
- (R)-2,3-Dihydroxy-3-methylbutanoate + NADP+ <=> (S)-2-Acetolactate + H+ + NADPH in the cytosol. Ketol-acid reductoisomerase (2,3-dihydroxy-3-methylbutanoate) (EC 1.1.1.86), no gene assigned.
- (R)-2,3-Dihydroxy-3-methylbutanoate => 3-Methyl-2-oxobutanoate + H2O in the cytosol. Dihydroxy-acid dehydratase (2,3-dihydroxy-3-methylbutanoate) (EC 4.2.1.9), encoded by ilvD [WP_004345795_1].
- 3-Methyl-2-oxobutanoate + Acetyl-CoA + H2O => 3-Carboxy-3-hydroxy-4-methylpentanoate + CoA + H+ in the cytosol. 2-isopropylmalate synthase (EC 2.3.3.13), encoded by HMPREF6485_RS12795 [WP_004343109_1] or WP_004347061.1.
- 2-Isopropylmaleate + H2O <=> 3-Carboxy-3-hydroxy-4-methylpentanoate in the cytosol. 2-isopropylmalate hydratase (EC 4.2.1.33), encoded by leuC [WP_004343107_1] or (leuC [WP_004343107_1] and leuD [WP_004347058_1]).
- 2-Oxoglutarate + L-Valine <=> 3-Methyl-2-oxobutanoate + L-Glutamate in the cytosol. Valine transaminase (EC 2.6.1.6), encoded by HMPREF6485_RS12755 [WP_004347035_1].
- 2-Oxoglutarate + L-Isoleucine <=> (S)-3-Methyl-2-oxopentanoate + L-Glutamate in the cytosol. Isoleucine transaminase (EC 2.6.1.42), encoded by HMPREF6485_RS12755 [WP_004347035_1].
- 2-Oxoglutarate + L-Leucine <=> 4-Methyl-2-oxopentanoate + L-Glutamate in the cytosol. Leucine transaminase (EC 2.6.1.67), encoded by HMPREF6485_RS12755 [WP_004347035_1].
- 3-Carboxy-2-hydroxy-4-methylpentanoate + NAD+ => 3-Carboxy-4-methyl-2-oxopentanoate + H+ + NADH in the cytosol. 3-isopropylmalate dehydrogenase (EC 1.1.1.85), encoded by leuB [WP_004347062_1].
- 3-Carboxy-4-methyl-2-oxopentanoate + H+ => 4-Methyl-2-oxopentanoate + CO2 in the cytosol. 2-Oxo-4-methyl-3-carboxypentanoate decarboxylation (EC 1.1.1.85), spontaneous (no gene).
- 3-Carboxy-2-hydroxy-4-methylpentanoate <=> 2-Isopropylmaleate + H2O in the cytosol. 3-isopropylmalate dehydratase (EC 4.2.1.33), encoded by leuC [WP_004343107_1] or (leuC [WP_004343107_1] and leuD [WP_004347058_1]).
- L-Threonine => 2-Oxobutanoate + Ammonium in the cytosol. L-threonine deaminase (EC 4.3.1.19), encoded by ilvA [WP_004340101_1] or HMPREF6485_RS01440 [WP_004344186_1].
- 2-Oxobutanoate + H+ + Pyruvate => (S)-2-Aceto-2-hydroxybutanoate + CO2 in the cytosol. 2-aceto-2-hydroxybutanoate synthase (EC 2.2.1.6), encoded by ilvB [WP_004340570_1] and ilvN [WP_004345796_1].
- (S)-2-Aceto-2-hydroxybutanoate + H+ + NADPH <=> (R)-2,3-Dihydroxy-3-methylpentanoate + NADP+ in the cytosol. Ketol-acid reductoisomerase (2-Acetolactate) (EC 1.1.1.86), no gene assigned.
- (R)-2,3-Dihydroxy-3-methylpentanoate => (S)-3-Methyl-2-oxopentanoate + H2O in the cytosol. Dihydroxy-acid dehydratase (2,3-dihydroxy-3-methylpentanoate) (EC 4.2.1.9), encoded by ilvD [WP_004345795_1].

Subsystem: Valine, leucine, and isoleucine metabolism